One subsystem of AGORA2 Acinetobacter baumannii AB TG2022, a genome-scale metabolic model of Acinetobacter baumannii AB TG2022, version 2.01: 10 reactions and 9 genes.

reaction | equation | compartment | EC | gene rule | PMID
Erythrose 4-phosphate dehydrogenase | D-Erythrose 4-phosphate + H2O + NAD+ <=> 4-Phospho-D-erythronate + 2 H+ + NADH | cytosol | 1.2.1.72 | 1221275.3.907.peg | -
Erythronate 4-phosphate (4per) dehydrogenase | 4-Phospho-D-erythronate + NAD+ <=> H+ + NADH + 2-Oxo-3-hydroxy-4-phosphobutanoate | cytosol | 1.1.1.290 | 1221275.3.735_4.peg or 1221275.3.780_3.peg | -
O-Phospho-4-hydroxy-L-threonine:2-oxoglutarate aminotransferase | L-glutamate + 2-Oxo-3-hydroxy-4-phosphobutanoate <=> 2-Oxoglutarate + O-Phospho-4-hydroxy-L-threonine | cytosol | 2.6.1.52 | 1221275.3.3186.peg | -
4-Hydroxy-L-threonine synthase | H2O + O-Phospho-4-hydroxy-L-threonine => 4-Hydroxy-L-threonine + phosphate | cytosol | 4.2.3.1 | B772_RS0108200 | -
NAD-dependent threonine 4-phosphate dehydrogenase | NAD+ + O-Phospho-4-hydroxy-L-threonine <=> 2-Amino-3-oxo-4-phosphonooxybutyrate + H+ + NADH | cytosol | 1.1.1.262 | 1221275.3.3628_6.peg | -
pyridoxine 5-phosphate synthase | 3-Amino-2-oxopropyl phosphate + 1-deoxy-D-xylulose 5-phosphate => 2 H2O + H+ + Pyridoxine 5-phosphate + phosphate | cytosol | 2.6.99.2 | 1221275.3.3117.peg | -
Pyridoxine 5-Phosphate Oxidase | O2 + Pyridoxine 5-phosphate => Hydrogen peroxide + Pyridoxal 5-phosphate | cytosol | 1.4.3.5 | 1221275.3.47.peg | -
pyridoxine 5-phosphate oxidase (anaerboic | NAD+ + Pyridoxine 5-phosphate => H+ + NADH + Pyridoxal 5-phosphate | cytosol | 1.4.3.5 | - | -
Pyridoxine biosynthesis glutamine amidotransferase | Glyceraldehyde 3-phosphate + L-glutamine + D-ribulose 5-phosphate(2-) => L-glutamate + 3 H2O + H+ + phosphate + Pyridoxal 5-phosphate | cytosol | 2.4.2.- | - | -
Pyridoxamine 5-Phosphate Oxidase | H2O + O2 + Pyridoxamine 5-phosphate => Hydrogen peroxide + Ammonium + Pyridoxal 5-phosphate | cytosol | 1.4.3.5 | B772_RS0100250 | -

Subsystem: Vitamin B6 metabolism